Transport of unknown mechanism in an organism or community that the file does not name
Subsystem of SRR9274987.asm1 (Gibbons-Lab/2021_microbiome_course_data), a genome-scale metabolic model of an organism or community that the file does not name. It holds 5 reactions.
The model file names no subsystems; reactions are grouped by the subsystem or pathway that their identifiers have in BiGG, VMH, KEGG or MetaCyc, so a group may be only a fragment of its pathway.

1. Acetamide transport, extracellular
   Acetamide [extracellular space] -> Acetamide [cytosol]

2. Release of biotin across the basolatral membrane
   Biotin [cytosol] <-> Biotin [extracellular space]

3. DHPt
   4,5-dihydroxy-2,3-pentanedione [cytosol] -> 4,5-dihydroxy-2,3-pentanedione [extracellular space]

4. IBTOLt
   Isobutanol [cytosol] -> Isobutanol [extracellular space]

5. Thiamine transprot (passive - red blood cell)
   Thiamin [extracellular space] <-> Thiamin [cytosol]